Pathway: 2-Oxocarboxylic acid metabolism - Streptococcus equinus
KEGG pathway seqi01210
Organism: Streptococcus equinus (Prokaryotes > Bacteria > Bacilli > Streptococcus)
Derived from the reference map by orthology, which does not show that the pathway is active here.
Only part of this genome's gene assignments is listed here.
Class: Pathway map

[Valine/isoleucine biosynthesis, pyruvate => valine / 2-oxobutanoate => isoleucine (module M00019, complete in this genome)]
1) Pyruvate => (S)-2-Acetolactate. (S)-2-Acetolactate + CO2 <=> 2 Pyruvate (R00226, EC 2.2.1.6). Catalysed by acetolactate synthase I/II/III large subunit: ilvB (A6J79_02280), A6J79_08490; acetolactate synthase I/III small subunit: A6J79_02275.
2) (S)-2-Acetolactate <=> 3-Hydroxy-3-methyl-2-oxobutanoic acid (R05071, EC 1.1.1.86). Catalysed by ketol-acid reductoisomerase: A6J79_02270.
3) 3-Hydroxy-3-methyl-2-oxobutanoic acid => (R)-2,3-Dihydroxy-3-methylbutanoate. (R)-2,3-Dihydroxy-3-methylbutanoate + NADP+ <=> 3-Hydroxy-3-methyl-2-oxobutanoic acid + NADPH + H+ (R04440, EC 1.1.1.86). Catalysed by ketol-acid reductoisomerase: A6J79_02270.
* Alternative to steps 2-3: (S)-2-Acetolactate => (R)-2,3-Dihydroxy-3-methylbutanoate. (R)-2,3-Dihydroxy-3-methylbutanoate + NADP+ <=> (S)-2-Acetolactate + NADPH + H+ (R04439, EC 1.1.1.86). Catalysed by ketol-acid reductoisomerase: A6J79_02270.
4) (R)-2,3-Dihydroxy-3-methylbutanoate => 3-Methyl-2-oxobutanoic acid. (R)-2,3-Dihydroxy-3-methylbutanoate <=> 3-Methyl-2-oxobutanoic acid + H2O (R04441, EC 4.2.1.9). Catalysed by dihydroxy-acid dehydratase: ilvD (A6J79_00745), ilvD (A6J79_02285).
5) 3-Methyl-2-oxobutanoic acid <=> L-Valine. L-Valine + 2-Oxoglutarate <=> 3-Methyl-2-oxobutanoic acid + L-Glutamate (R01214, EC 2.6.1.42). Catalysed by branched-chain amino acid aminotransferase: A6J79_05930.
6) New starting compound: 2-Oxobutanoate => (S)-2-Aceto-2-hydroxybutanoate. Pyruvate + 2-Oxobutanoate <=> (S)-2-Aceto-2-hydroxybutanoate + CO2 (R08648, EC 2.2.1.6). Catalysed by acetolactate synthase I/II/III large subunit: ilvB, A6J79_08490; acetolactate synthase I/III small subunit: A6J79_02275.
7) (S)-2-Aceto-2-hydroxybutanoate <=> (R)-3-Hydroxy-3-methyl-2-oxopentanoate (R05069, EC 1.1.1.86). Catalysed by ketol-acid reductoisomerase: A6J79_02270.
8) (R)-3-Hydroxy-3-methyl-2-oxopentanoate => (R)-2,3-Dihydroxy-3-methylpentanoate. (R)-2,3-Dihydroxy-3-methylpentanoate + NADP+ <=> (R)-3-Hydroxy-3-methyl-2-oxopentanoate + NADPH + H+ (R05068, EC 1.1.1.86). Catalysed by ketol-acid reductoisomerase: A6J79_02270.
9) (R)-2,3-Dihydroxy-3-methylpentanoate => (S)-3-Methyl-2-oxopentanoic acid. (R)-2,3-Dihydroxy-3-methylpentanoate <=> (S)-3-Methyl-2-oxopentanoic acid + H2O (R05070, EC 4.2.1.9). Catalysed by dihydroxy-acid dehydratase: ilvD.
10) (S)-3-Methyl-2-oxopentanoic acid <=> L-Isoleucine. L-Isoleucine + 2-Oxoglutarate <=> (S)-3-Methyl-2-oxopentanoic acid + L-Glutamate (R02199, EC 2.6.1.42). Catalysed by branched-chain amino acid aminotransferase: A6J79_05930.

[Citrate cycle, first carbon oxidation, oxaloacetate => 2-oxoglutarate (module M00010, complete in this genome)]
1) Oxaloacetate + Acetyl-CoA => Citrate. Citrate + CoA <=> Acetyl-CoA + H2O + Oxaloacetate (R00351, EC 2.3.3.1). Catalysed by citrate synthase: A6J79_06880.
2) Citrate => Isocitrate. Citrate <=> cis-Aconitate + H2O (R01325, EC 4.2.1.3). Catalysed by aconitate hydratase: acnA (A6J79_06875). Then: Isocitrate <=> cis-Aconitate + H2O (R01900, EC 4.2.1.3). Catalysed by aconitate hydratase: acnA. Alternatively: Citrate <=> Isocitrate (R01324, EC 4.2.1.3). Catalysed by aconitate hydratase: acnA.
3) Isocitrate => 2-Oxoglutarate. Isocitrate + NADP+ <=> Oxalosuccinate + NADPH + H+ (R01899, EC 1.1.1.42). Catalysed by isocitrate dehydrogenase: A6J79_06885. Then: Oxalosuccinate <=> 2-Oxoglutarate + CO2 (R00268, EC 1.1.1.42). Catalysed by isocitrate dehydrogenase: A6J79_06885. Alternatively: Isocitrate + NADP+ <=> 2-Oxoglutarate + CO2 + NADPH + H+ (R00267, EC 1.1.1.42). Catalysed by isocitrate dehydrogenase: A6J79_06885.

[Ornithine biosynthesis, glutamate => ornithine (module M00028, complete in this genome)]
1) L-Glutamate => N-Acetyl-L-glutamate. Acetyl-CoA + L-Glutamate <=> CoA + N-Acetyl-L-glutamate (R00259, EC 2.3.1.1). Catalysed by glutamate N-acetyltransferase / amino-acid N-acetyltransferase: A6J79_05215.
2) N-Acetyl-L-glutamate => N-Acetyl-L-glutamate 5-phosphate. ATP + N-Acetyl-L-glutamate <=> ADP + N-Acetyl-L-glutamate 5-phosphate (R02649, EC 2.7.2.8). Catalysed by acetylglutamate kinase: argB (A6J79_05220).
3) N-Acetyl-L-glutamate 5-phosphate => N-Acetyl-L-glutamate 5-semialdehyde. N-Acetyl-L-glutamate 5-semialdehyde + Orthophosphate + NADP+ <=> N-Acetyl-L-glutamate 5-phosphate + NADPH + H+ (R03443, EC 1.2.1.38). Catalysed by N-acetyl-gamma-glutamyl-phosphate reductase: A6J79_05210.
4) N-Acetyl-L-glutamate 5-semialdehyde => N-Acetylornithine. N-Acetylornithine + 2-Oxoglutarate <=> N-Acetyl-L-glutamate 5-semialdehyde + L-Glutamate (R02283, EC 2.6.1.11). Catalysed by acetylornithine/N-succinyldiaminopimelate aminotransferase: A6J79_05225.
5) N-Acetylornithine => L-Ornithine. N-Acetylornithine + L-Glutamate <=> L-Ornithine + N-Acetyl-L-glutamate (R02282, EC 2.3.1.35). Catalysed by glutamate N-acetyltransferase / amino-acid N-acetyltransferase: A6J79_05215.

[Leucine biosynthesis, 2-oxoisovalerate => 2-oxoisocaproate (module M00432, complete in this genome)]
1) 3-Methyl-2-oxobutanoic acid + Acetyl-CoA => alpha-Isopropylmalate. alpha-Isopropylmalate + CoA <=> Acetyl-CoA + 3-Methyl-2-oxobutanoic acid + H2O (R01213, EC 2.3.3.13). Catalysed by 2-isopropylmalate synthase: A6J79_07325.
2) alpha-Isopropylmalate => (2R,3S)-3-Isopropylmalate. alpha-Isopropylmalate <=> 2-Isopropylmaleate + H2O (R03968, EC 4.2.1.33). Catalysed by 3-isopropylmalate/(R)-2-methylmalate dehydratase large subunit: leuC (A6J79_07340); 3-isopropylmalate/(R)-2-methylmalate dehydratase small subunit: leuD (A6J79_07345). Then: (2R,3S)-3-Isopropylmalate <=> 2-Isopropylmaleate + H2O (R04001, EC 4.2.1.33). Catalysed by 3-isopropylmalate/(R)-2-methylmalate dehydratase large subunit: leuC; 3-isopropylmalate/(R)-2-methylmalate dehydratase small subunit: leuD.
3) (2R,3S)-3-Isopropylmalate => 4-Methyl-2-oxopentanoate. (2R,3S)-3-Isopropylmalate + NAD+ <=> (2S)-2-Isopropyl-3-oxosuccinate + NADH + H+ (R04426, EC 1.1.1.85). Catalysed by 3-isopropylmalate dehydrogenase: leuB (A6J79_07330). Then: 4-Methyl-2-oxopentanoate + CO2 <=> (2S)-2-Isopropyl-3-oxosuccinate (R01652). Non-enzymatic.

[Isoleucine biosynthesis, pyruvate => 2-oxobutanoate (module M00535, partly present)]
1) Pyruvate => (R)-2-Methylmalate. Reaction R07399.
2) (R)-2-Methylmalate => 2-Methylmaleate. (R)-2-Methylmalate <=> 2-Methylmaleate + H2O (R03896, EC 4.2.1.35). Catalysed by 3-isopropylmalate/(R)-2-methylmalate dehydratase large subunit: leuC; 3-isopropylmalate/(R)-2-methylmalate dehydratase small subunit: leuD.
3) 2-Methylmaleate => D-erythro-3-Methylmalate. 2-Methylmaleate + H2O <=> D-erythro-3-Methylmalate (R03898, EC 4.2.1.35). Catalysed by 3-isopropylmalate/(R)-2-methylmalate dehydratase large subunit: leuC; 3-isopropylmalate/(R)-2-methylmalate dehydratase small subunit: leuD.
4) D-erythro-3-Methylmalate => 2-Oxobutanoate. 2-Oxobutanoate + CO2 + NADH + H+ <=> D-erythro-3-Methylmalate + NAD+ (R00994, EC 1.1.1.85). Catalysed by 3-isopropylmalate dehydrogenase: leuB.

[Further reactions]
* L-Aspartate => 4-Phospho-L-aspartate. ATP + L-Aspartate <=> ADP + 4-Phospho-L-aspartate (R00480, EC 2.7.2.4). Catalysed by aspartate kinase: A6J79_04810.
* 4-Phospho-L-aspartate => L-Aspartate 4-semialdehyde. L-Aspartate 4-semialdehyde + Orthophosphate + NADP+ <=> 4-Phospho-L-aspartate + NADPH + H+ (R02291, EC 1.2.1.11). Catalysed by aspartate-semialdehyde dehydrogenase: A6J79_09165.
* 2-Oxoglutarate <=> L-Glutamate. L-Alanine + 2-Oxoglutarate <=> Pyruvate + L-Glutamate (R00258, EC 2.6.1.2). Catalysed by alanine-synthesizing transaminase: A6J79_00970.
* 2-Oxoglutarate => Succinyl-CoA. 2-Oxoglutarate + CoA + NAD+ <=> Succinyl-CoA + CO2 + NADH + H+ (R08549, EC 1.2.1.105). Catalysed by dihydrolipoyl dehydrogenase: lpdA (A6J79_06365), lpdA (A6J79_08010).
* 2-Oxoadipate => Glutaryl-CoA. 2-Oxoadipate + CoA + NAD+ <=> Glutaryl-CoA + CO2 + NADH + H+ (R01933, EC 1.2.1.-). Catalysed by dihydrolipoyl dehydrogenase: lpdA.
* Pyruvate => Acetyl-CoA. Pyruvate + CoA + NAD+ <=> Acetyl-CoA + CO2 + NADH + H+ (R00209, EC 1.2.1.104). Catalysed by pyruvate dehydrogenase E1 component subunit alpha: A6J79_07995; pyruvate dehydrogenase E1 component subunit beta: A6J79_08000; dihydrolipoyl dehydrogenase: lpdA; pyruvate dehydrogenase E2 component (dihydrolipoyllysine-residue acetyltransferase): A6J79_06380, A6J79_08005.
* (S)-2-Acetolactate => (R)-Acetoin. (S)-2-Acetolactate <=> (R)-Acetoin + CO2 (R02948, EC 4.1.1.5). Catalysed by acetolactate decarboxylase: budA (A6J79_08485).
* 3-Methyl-2-oxobutanoic acid => 2-Methylpropanoyl-CoA. 3-Methyl-2-oxobutanoic acid + CoA + NAD+ <=> 2-Methylpropanoyl-CoA + CO2 + NADH + H+ (R01210, EC 1.2.1.25). Catalysed by dihydrolipoyl dehydrogenase: lpdA.
* 2-Oxobutanoate <=> (S)-2-Aminobutanoate. (S)-2-Aminobutanoate + 2-Oxoglutarate <=> 2-Oxobutanoate + L-Glutamate (R10991, EC 2.6.1.42). Catalysed by branched-chain amino acid aminotransferase: A6J79_05930.
* (S)-3-Methyl-2-oxopentanoic acid => (S)-2-Methylbutanoyl-CoA. (S)-3-Methyl-2-oxopentanoic acid + CoA + NAD+ <=> (S)-2-Methylbutanoyl-CoA + CO2 + NADH + H+ (R03171, EC 1.2.1.25). Catalysed by dihydrolipoyl dehydrogenase: lpdA.
* alpha-Isopropylmalate => (2R,3S)-3-Isopropylmalate. (2R,3S)-3-Isopropylmalate <=> alpha-Isopropylmalate (R10170, EC 4.2.1.33). Catalysed by 3-isopropylmalate/(R)-2-methylmalate dehydratase large subunit: leuC; 3-isopropylmalate/(R)-2-methylmalate dehydratase small subunit: leuD.
* (2R,3S)-3-Isopropylmalate => 4-Methyl-2-oxopentanoate. (2R,3S)-3-Isopropylmalate + NAD+ <=> 4-Methyl-2-oxopentanoate + CO2 + NADH + H+ (R10052, EC 1.1.1.85). Catalysed by 3-isopropylmalate dehydrogenase: leuB.
* 4-Methyl-2-oxopentanoate <=> L-Leucine. L-Leucine + 2-Oxoglutarate <=> 4-Methyl-2-oxopentanoate + L-Glutamate (R01090, EC 2.6.1.42). Catalysed by branched-chain amino acid aminotransferase: A6J79_05930.
* 4-Methyl-2-oxopentanoate => 3-Methylbutanoyl-CoA. 4-Methyl-2-oxopentanoate + CoA + NAD+ <=> 3-Methylbutanoyl-CoA + CO2 + NADH + H+ (R01651, EC 1.2.1.25). Catalysed by dihydrolipoyl dehydrogenase: lpdA.
* 2-(2'-Methylthio)ethylmalic acid <=> 3-(2'-Methylthio)ethylmalic acid (R08620, EC 4.2.1.170). Catalysed by 3-isopropylmalate/(R)-2-methylmalate dehydratase large subunit: leuC.
* Links 2-Oxo-5-methylthiopentanoic acid and Homomethionine. 2-Oxo-5-methylthiopentanoic acid + L-Amino acid <=> Homomethionine + 2-Oxo acid (R08622, EC 2.6.1.-). Catalysed by branched-chain amino acid aminotransferase: A6J79_05930.
* 2-(3'-Methylthio)propylmalic acid <=> 3-(3'-Methylthio)propylmalic acid (R08624, EC 4.2.1.170). Catalysed by 3-isopropylmalate/(R)-2-methylmalate dehydratase large subunit: leuC.
* Links 2-Oxo-6-methylthiohexanoic acid and Dihomomethionine. 2-Oxo-6-methylthiohexanoic acid + L-Amino acid <=> Dihomomethionine + 2-Oxo acid (R08626, EC 2.6.1.-). Catalysed by branched-chain amino acid aminotransferase: A6J79_05930.
* 2-(4'-Methylthio)butylmalic acid <=> 3-(4'-Methylthio)butylmalic acid (R08628, EC 4.2.1.170). Catalysed by 3-isopropylmalate/(R)-2-methylmalate dehydratase large subunit: leuC.
* 2-(5'-Methylthio)pentylmalic acid <=> 3-(5'-Methylthio)pentylmalic acid (R08634, EC 4.2.1.170). Catalysed by 3-isopropylmalate/(R)-2-methylmalate dehydratase large subunit: leuC.
* 2-(6'-Methylthio)hexylmalic acid <=> 3-(6'-Methylthio)hexylmalic acid (R08641, EC 4.2.1.170). Catalysed by 3-isopropylmalate/(R)-2-methylmalate dehydratase large subunit: leuC.
* 2-(7'-Methylthio)heptylmalic acid <=> 3-(7'-Methylthio)heptylmalic acid (R08645, EC 4.2.1.170). Catalysed by 3-isopropylmalate/(R)-2-methylmalate dehydratase large subunit: leuC.

[Modules complete in this genome]
* Valine/isoleucine biosynthesis, pyruvate => valine / 2-oxobutanoate => isoleucine (M00019)
* Ornithine biosynthesis, glutamate => ornithine (M00028)
* Citrate cycle, first carbon oxidation, oxaloacetate => 2-oxoglutarate (M00010)
* Leucine biosynthesis, 2-oxoisovalerate => 2-oxoisocaproate (M00432)
* Pyruvate oxidation, pyruvate => acetyl-CoA (M00307)
